Mismatch repair - Trichoderma reesei QM6a
KEGG pathway tre03430
Organism: Trichoderma reesei QM6a (Eukaryotes > Fungi > Ascomycetes > Sordariomycetes)
Derived from the reference map by orthology, which does not show that the pathway is active here.
Class: Genetic Information Processing > Replication and repair

DNA mismatch repair (MMR) is a highly conserved biological pathway that plays a key role in maintaining genomic stability. MMR corrects DNA mismatches generated during DNA replication, thereby preventing mutations from becoming permanent in dividing cells. MMR also suppresses homologous recombination and was recently shown to play a role in DNA damage signaling. Defects in MMR are associated with genome-wide instability, predisposition to certain types of cancer including HNPCC, resistance to certain chemotherapeutic agents, and abnormalities in meiosis and sterility in mammalian systems. The Escherichia coli MMR pathway has been extensively studied and is well characterized. In E. coli, the mismatch-activated MutS-MutL-ATP complex licenses MutH to incise the nearest unmethylated GATC sequence. UvrD and an exonuclease generate a gap. This gap is filled by pol III and DNA ligase. The GATC sites are then methylated by Dam. Several human MMR proteins have been identified based on their homology to E. coli MMR proteins. These include human homologs of MutS and MutL. Although E. coli MutS and MutL proteins are homodimers, human MutS and MutL homologs are heterodimers. The role of hemimethylated dGATC sites as a signal for strand discrimination is not conserved from E. coli to human. Human MMR is presumed to be nick-directed in vivo, and is thought to discriminate daughter and template strands using a strand-specific nick.

Genes
* TRIREDRAFT_70778: hypothetical protein [K10858]
* TRIREDRAFT_21460: DNA mismatch repair protein [K08734]
* TRIREDRAFT_62301: DNA repair protein [K08737]
* TRIREDRAFT_61042: DNA mismatch repair protein [K08735]
* TRIREDRAFT_3208: DNA mismatch repair protein [K08736]
* TRIREDRAFT_63047: hypothetical protein [K08739]
* TRIREDRAFT_25225: replication factor C, subunit 1-like protein [K10754]
* TRIREDRAFT_122392: hypothetical protein [K10755]
* TRIREDRAFT_44459: replication factor C subunit 4 [K10755]
* TRIREDRAFT_61544: replication factor C, subunit 3 [K10756]
* TRIREDRAFT_73778: replication factor C, subunit 5-like protein [K10756]
* TRIREDRAFT_120486: proliferating cell nuclear antigen [K04802]
* TRIREDRAFT_60769: nuclease-like protein [K10746; EC 3.1.-.-]
* TRIREDRAFT_71468: replication factor A-like protein [K07466]
* TRIREDRAFT_55902: hypothetical protein [K10739]
* TRIREDRAFT_59964: hypothetical protein [K10740]
* TRIREDRAFT_2095: DNA polymerase delta, catalytic subunit [K02327; EC 2.7.7.7]
* TRIREDRAFT_102401: hypothetical protein [K02328]
* TRIREDRAFT_75069: hypothetical protein [K03504]
* TRIREDRAFT_61551: hypothetical protein [K03505]
* TRIREDRAFT_22881: DNA ligase [K10747; EC 6.5.1.1, 6.5.1.6, 6.5.1.7]
